Organism: Saccharomyces cerevisiae S288C
Source: YMDB

## Proteins
Probable 1-acyl-sn-glycerol-3-phosphate acyltransferase (SLC1, YDL052C, P33333); Glycerol-3-phosphate O-acyltransferase 1 (GPT1, YBL011W, P32784); Glycerol-3-phosphate O-acyltransferase 2 (GPT2, YKR067W, P36148); Lysophospholipid acyltransferase (ALE1, YOR175C, Q08548); CDP-diacylglycerol--glycerol-3-phosphate 3-phosphatidyltransferase (PGS1, YCL004W, P25578); Phosphatidate cytidylyltransferase (CDS1, YBR029C, P38221); Cardiolipin synthase (CRD1, YDL142C, Q07560); Lipase 5 (TGL5, YOR081C, Q12043); Lipase 4 (TGL4, YKR089C, P36165); Phosphatidylglycerophosphatase GEP4, mitochondrial (GEP4, YHR100C, P38812); Taz1p (N1NWI7); Cld1p (N1P9W4); Mitochondrial distribution and morphology protein 35 (MDM35, YKL053C-A, O60200); Mitochondrial distribution and morphology protein 10 (MDM10, YAL010C, P18409); Maintenance of mitochondrial morphology protein 1 (MMM1, YLL006W, P41800); Mitochondrial distribution and morphology protein 34 (MDM34, YGL219C, P53083); Phosphatidate cytidylyltransferase, mitochondrial (TAM41, YGR046W, P53230); Protein UPS1, mitochondrial (UPS1, YLR193C, Q05776); Lysophosphatidic acid:oleoyl-CoA acyltransferase 1 (LOA1, YPR139C, Q06508); Mitochondrial distribution and morphology protein 12 (MDM12, YOL009C, Q92328)

## Metabolites
Coenzyme A; Glycerol 3-phosphate; Pyrophosphate; LPA(16:0/0:0); Cytidine triphosphate; Palmityl-CoA; Dihydroxyacetone phosphate; Cytidine monophosphate; NADPH; NADP; hexadec-2-enoyl-CoA; palmitoyl-CoA; hydron; water; phosphate; PA(16:0/16:1(9Z)); CL(10:0/15:1(9Z)/22:1(11Z)/25:1(9Z)); 1-MLCL(0:0/16:0/16:0/16:0); 2-MLCL(16:0/16:0/16:0/0:0); CDP-DG(10:0/15:1(9Z)); CDP-DG(16:0/16:0); PA(10:0/15:1(9Z)); PGP(16:0/16:0); PG(16:0/16:0); Glycerone phosphate

## Reactions of these enzymes among the pathway's metabolites
1. CDP-DG(16:0/16:0) + Glycerol 3-phosphate => PGP(16:0/16:0) + hydron + Cytidine monophosphate; enzyme: CDP-diacylglycerol--glycerol-3-phosphate 3-phosphatidyltransferase (PGS1)
2. PGP(16:0/16:0) + water => phosphate + PG(16:0/16:0); enzyme: Phosphatidylglycerophosphatase GEP4, mitochondrial (GEP4)
3. PG(16:0/16:0) + CDP-DG(16:0/16:0) => Cytidine monophosphate + Hydrogen Ion + CL(10:0/15:1(9Z)/22:1(11Z)/25:1(9Z)); enzyme: Cardiolipin synthase (CRD1)
4. CL(10:0/15:1(9Z)/22:1(11Z)/25:1(9Z)) => 1-MLCL(0:0/16:0/16:0/16:0); enzyme: Cld1p (N1P9W4)
5. PA(10:0/15:1(9Z)) + Hydrogen Ion + Cytidine triphosphate => Pyrophosphate + CDP-DG(10:0/15:1(9Z)); enzyme: Phosphatidate cytidylyltransferase (CDS1), Phosphatidate cytidylyltransferase, mitochondrial (TAM41)
6. CDP-DG(10:0/15:1(9Z)) + Glycerol 3-phosphate => PGP(16:0/16:0) + Hydrogen Ion + Cytidine monophosphate; enzyme: CDP-diacylglycerol--glycerol-3-phosphate 3-phosphatidyltransferase (PGS1)
7. 2-MLCL(16:0/16:0/16:0/0:0) => CL(10:0/15:1(9Z)/22:1(11Z)/25:1(9Z)); enzyme: Taz1p (N1NWI7)

Pathway: Cardiolipin Biosynthesis CL(10:0/15:1(9Z)/22:1(11Z)/25:1(9Z)) (PW005151)